A KEGG organism pathway
Organism: Plectropomus leopardus (leopard coralgrouper) (Eukaryotes > Animals > Fishes > other Teleostei) (part 12 of 12)
Projected from a reference pathway through KEGG orthologs, so not all of it need apply to this organism.

Further reactions:
- L-Selenomethionine <=> Methaneselenol. L-Selenomethionine + H2O <=> Methaneselenol + Ammonia + 2-Oxobutanoate (R04770, EC 4.4.1.1). Catalysed by cystathionine gamma-lyase: cth.
- L-Selenomethionine <=> Selenomethionyl-tRNA(Met). ATP + L-Selenomethionine + tRNA(Met) <=> AMP + Diphosphate + Selenomethionyl-tRNA(Met) (R04773, EC 6.1.1.10). Catalysed by methionyl-tRNA synthetase: mars2 (121948187), mars1 (121957476).
- GA1 <=> GA2. GA1 + H2O <=> GA2 + D-Galactose (R05112, EC 3.2.1.23). Catalysed by beta-galactosidase: glb1.
- GA2 <=> Lactosylceramide. GA2 + H2O <=> Lactosylceramide + N-Acetyl-D-galactosamine (R03492, EC 3.2.1.52). Catalysed by hexosaminidase: hexa, hexb.
- trans-3-Chloroacrylic acid <=> trans-3-Chloroallyl aldehyde. trans-3-Chloroallyl aldehyde + H2O <=> trans-3-Chloroacrylic acid + 2 H+ (R05237, EC 1.2.1.3). Catalysed by aldehyde dehydrogenase (NAD+): aldh3a2a, 121943398, 121945102, aldh3a2b.
- trans-3-Chloroallyl aldehyde <=> trans-3-Chloro-2-propene-1-ol. trans-3-Chloro-2-propene-1-ol + NAD+ <=> trans-3-Chloroallyl aldehyde + NADH + H+ (R05233, EC 1.1.1.1). Catalysed by S-(hydroxymethyl)glutathione dehydrogenase / alcohol dehydrogenase: 121947984, 121948215, 121953396, 121953486, 121953487, 121953506, 121953632, 121953643, 121953889.
- cis-3-Chloroacrylic acid <=> cis-3-Chloroallyl aldehyde. cis-3-Chloroallyl aldehyde + H2O <=> cis-3-Chloroacrylic acid + 2 H+ (R05238, EC 1.2.1.3). Catalysed by aldehyde dehydrogenase (NAD+): aldh3a2a, 121943398, 121945102, aldh3a2b.
- cis-3-Chloroallyl aldehyde <=> cis-3-Chloro-2-propene-1-ol. cis-3-Chloro-2-propene-1-ol + NAD+ <=> cis-3-Chloroallyl aldehyde + NADH + H+ (R05234, EC 1.1.1.1). Catalysed by S-(hydroxymethyl)glutathione dehydrogenase / alcohol dehydrogenase: 121947984, 121948215, 121953396, 121953486, 121953487, 121953506, 121953632, 121953643, 121953889.
- Chloroacetic acid <=> Chloroacetaldehyde. Chloroacetaldehyde + NAD+ + H2O <=> Chloroacetic acid + NADH + H+ (R05286, EC 1.2.1.3). Catalysed by aldehyde dehydrogenase (NAD+): aldh3a2a, 121943398, 121945102, aldh3a2b.
- cis-2-Chloro-4-carboxymethylenebut-2-en-1,4-olide <=> 2-Chloromaleylacetate. cis-2-Chloro-4-carboxymethylenebut-2-en-1,4-olide + H2O <=> 2-Chloromaleylacetate (R05511, EC 3.1.1.45). Catalysed by carboxymethylenebutenolidase: cmbl.
- Reduced riboflavin <=> Riboflavin. Reduced riboflavin + NADP+ <=> Riboflavin + NADPH + H+ (R05707, EC 1.5.1.30). Catalysed by biliverdin reductase / flavin reductase: blvrb.
- 1-Phosphatidyl-1D-myo-inositol 3,5-bisphosphate <=> 1-Phosphatidyl-1D-myo-inositol 3-phosphate. ATP + 1-Phosphatidyl-1D-myo-inositol 3-phosphate <=> ADP + 1-Phosphatidyl-1D-myo-inositol 3,5-bisphosphate (R05802, EC 2.7.1.150). Catalysed by 1-phosphatidylinositol-3-phosphate 5-kinase: pikfyve (121948657).
- Sialyl-Tn antigen <=> Tn antigen. CMP-N-acetylneuraminate + Tn antigen <=> CMP + Sialyl-Tn antigen (R05911, EC 2.4.3.3). Catalysed by alpha-N-acetylgalactosaminide alpha-2,6-sialyltransferase (sialyltransferase 7A): 121958436.
- GT1aalpha <=> GD1a. CMP-N-acetylneuraminate + GD1a <=> CMP + GT1aalpha (R05945). Catalysed by N-acetylgalactosaminide alpha-2,6-sialyltransferase (sialyltransferase 7F): st6galnac6 (121959818).
- GQ1balpha <=> GT1b. CMP-N-acetylneuraminate + GT1b <=> CMP + GQ1balpha (R05951). Catalysed by N-acetylgalactosaminide alpha-2,6-sialyltransferase (sialyltransferase 7F): st6galnac6.
- GD1a <=> GM1b. CMP-N-acetylneuraminate + GM1b <=> CMP + GD1a (R05959, EC 2.4.3.7). Catalysed by N-acetylgalactosaminide alpha-2,6-sialyltransferase (sialyltransferase 7C): st6galnac3; N-acetylgalactosaminide alpha-2,6-sialyltransferase (sialyltransferase 7D): st6galnac4; N-acetylgalactosaminide alpha-2,6-sialyltransferase (sialyltransferase 7E): st6galnac5b (121941245), st6galnac5a (121951745); N-acetylgalactosaminide alpha-2,6-sialyltransferase (sialyltransferase 7F): st6galnac6.
- Forssman antigen <=> Globoside. UDP-N-acetyl-D-galactosamine + Globoside <=> UDP + Forssman antigen (R05965, EC 2.4.1.88). Catalysed by globoside alpha-N-acetylgalactosaminyltransferase: 121955086.
- Sialyl-3-paragloboside <=> IV3NeuAc,III3Fuc-nLc4Cer. GDP-L-fucose + Sialyl-3-paragloboside <=> GDP + IV3NeuAc,III3Fuc-nLc4Cer (R06075, EC 2.4.1.-). Catalysed by galactoside alpha-1,3-fucosyltransferase 4: 121943735.
- L-Allothreonine <=> Glycine. L-Allothreonine <=> Glycine + Acetaldehyde (R06171, EC 4.1.2.48). Catalysed by threonine aldolase: tha1.
- 20-HETE <=> Arachidonate. Arachidonate + [Reduced NADPH---hemoprotein reductase] + Oxygen <=> 20-HETE + [Oxidized NADPH---hemoprotein reductase] + H2O (R07041, EC 1.14.14.80). Catalysed by long-chain fatty acid omega-monooxygenase: cyp2u1 (121963477).
- 15(S)-HPETE <=> Arachidonate. Arachidonate + Oxygen <=> 15(S)-HPETE (R01593, EC 1.13.11.33). Catalysed by arachidonate 15-lipoxygenase (second type) / 8-lipoxygenase (S-type): 121942039.
- 15(S)-HPETE <=> (15S)-15-Hydroxy-5,8,11-cis-13-trans-eicosatetraenoate. 2 Glutathione + 15(S)-HPETE <=> Glutathione disulfide + (15S)-15-Hydroxy-5,8,11-cis-13-trans-eicosatetraenoate + H2O (R07035, EC 1.11.1.12). Catalysed by phospholipid-hydroperoxide glutathione peroxidase: gpx4a, 121951193.
- 19(S)-HETE <=> Arachidonate. Arachidonate + [Reduced NADPH---hemoprotein reductase] + Oxygen <=> 19(S)-HETE + [Oxidized NADPH---hemoprotein reductase] + H2O (R07046, EC 1.14.14.80). Catalysed by long-chain fatty acid omega-monooxygenase: cyp2u1.
- 1-(1-Alkenyl)-sn-glycero-3-phosphoethanolamine <=> O-1-Alk-1-enyl-2-acyl-sn-glycero-3-phosphoethanolamine. O-1-Alk-1-enyl-2-acyl-sn-glycero-3-phosphoethanolamine + H2O <=> 1-(1-Alkenyl)-sn-glycero-3-phosphoethanolamine + Carboxylate (R07379, EC 3.1.1.4). Catalysed by secretory phospholipase A2: 121941534, pla2g12a, proca1, 121944602, pla2g1b, 121944867, pla2g12b, pla2g10, pla2g3, 121959930, 121960226; phospholipase B1, membrane-associated: 121953560, plb1, 121955855; cytosolic phospholipase A2: 121957031, pla2g4ab; calcium-independent phospholipase A2: pla2g6; HRAS-like suppressor 3: plaat1l, 121947982, 121953808.
- 1-(1-Alkenyl)-sn-glycero-3-phosphoethanolamine <=> 1-(1-Alkenyl)-sn-glycerol. 1-(1-Alkenyl)-sn-glycero-3-phosphoethanolamine + H2O <=> 1-(1-Alkenyl)-sn-glycerol + Ethanolamine phosphate (R07380, EC 3.1.4.-). Catalysed by ectonucleotide pyrophosphatase/phosphodiesterase family member 6: enpp6 (121948300).
- 1-(1-Alkenyl)-sn-glycero-3-phosphoethanolamine <=> 1-(1-Alkenyl)-sn-glycero-3-phosphate. 1-(1-Alkenyl)-sn-glycero-3-phosphoethanolamine + H2O <=> 1-(1-Alkenyl)-sn-glycero-3-phosphate + Ethanolamine (R07388, EC 3.1.4.39). Catalysed by ectonucleotide pyrophosphatase/phosphodiesterase family member 2: 121957412; lysophospholipase D: gdpd1 (121942976), gdpd3a (121956714).
- 4-Fluoromuconolactone <=> 2-Maleylacetate. 4-Fluoromuconolactone + H2O <=> 2-Maleylacetate + Hydrofluoric acid (R08121, EC 3.1.1.45). Catalysed by carboxymethylenebutenolidase: cmbl.
- 9-cis-Retinol <=> 9-cis-Retinal. 9-cis-Retinol + NAD+ <=> 9-cis-Retinal + NADH + H+ (R08382, EC 1.1.1.315). Catalysed by 11-cis-retinol dehydrogenase / 3alpha-hydroxysteroid dehydrogenase: rdh5.
- 9-cis-Retinal <=> 9-cis-Retinoic acid. 9-cis-Retinal + NAD+ + H2O <=> 9-cis-Retinoic acid + NADH + H+ (R08385, EC 1.2.1.36). Catalysed by retinal dehydrogenase: aldh1a3, 121944054, aldh1a2.
- 9-cis-Retinol <=> 9-cis-Retinal. 9-cis-Retinol + NADP+ <=> 9-cis-Retinal + NADPH + H+ (R08383, EC 1.1.1.-). Catalysed by dehydrogenase/reductase SDR family member 4: dhrs4; retinol dehydrogenase 12: 121949987, rdh12, rdh12l, si:dkey-73n8.3, zgc:112332, si:ch211-107o10.3.
- N-Acetyl-D-galactosamine <=> N-Acetyl-alpha-D-galactosamine 1-phosphate. N-Acetyl-D-galactosamine + ATP <=> N-Acetyl-alpha-D-galactosamine 1-phosphate + ADP (R08967, EC 2.7.1.157). Catalysed by N-acetylgalactosamine kinase: galk2 (121950267).
- Links Long-chain acyl-CoA and CoA. Long-chain acyl-CoA + H2O <=> Long-chain fatty acid + CoA (R09450, EC 3.1.2.2). Catalysed by acyl-coenzyme A thioesterase 1/2/4: 121950608, 121951707, acot20; acyl-coenzyme A thioesterase THEM4: them4 (121945200); acyl-coenzyme A thioesterase 7: acot7; acyl-coenzyme A thioesterase MBLAC2: mblac2 (121944875).
- Prostaglandin F2alpha <=> Prostaglandin H2. Thioredoxin + Prostaglandin H2 <=> Thioredoxin disulfide + Prostaglandin F2alpha (R09506, EC 1.11.1.20). Catalysed by prostamide/prostaglandin F2alpha synthase: prxl2b (121953555).
- FADH2 <=> FAD. FAD + NADPH + H+ <=> FADH2 + NADP+ (R09520, EC 1.5.1.30). Catalysed by biliverdin reductase / flavin reductase: blvrb.
- Phosphatidylinositol-3,4,5-trisphosphate <=> 1-Phosphatidyl-1D-myo-inositol 3,4-bisphosphate. Phosphatidylinositol-3,4,5-trisphosphate + H2O <=> 1-Phosphatidyl-1D-myo-inositol 3,4-bisphosphate + Orthophosphate (R09827, EC 3.1.3.36, 3.1.3.86). Catalysed by inositol polyphosphate 5-phosphatase INPP5B/F: inpp5b, ocrl; phosphatidylinositol-3,4,5-trisphosphate 5-phosphatase 1: inpp5d (121941000); phosphatidylinositol-3,4,5-trisphosphate 5-phosphatase 2: inppl1a (121943291), inppl1b (121947835); inositol polyphosphate 5-phosphatase INPP5E: inpp5e; synaptojanin: synj1.
- Leukotriene C4 <=> Leukotriene D4. Leukotriene C4 + H2O <=> Leukotriene D4 + L-Glutamate (R09875, EC 3.4.19.14). Catalysed by gamma-glutamyltranspeptidase / glutathione hydrolase / leukotriene-C4 hydrolase: ggt5a, ggt1a, ggt1b, ggt5b.
- 2,3-Epoxymenaquinone <=> Menaquinol. 2,3-Epoxymenaquinone + Gla protein + H2O <=> Menaquinol + Gla protein precursor + CO2 + Oxygen (R09991, EC 4.1.1.90). Catalysed by vitamin K-dependent gamma-carboxylase: ggcx.
- 2,3-Epoxymenaquinone <=> Menaquinone. 2,3-Epoxymenaquinone + Dithiothreitol <=> Menaquinone + Oxidized dithiothreitol + H2O (R09992, EC 1.17.4.4). Catalysed by vitamin-K-epoxide reductase (warfarin-sensitive): vkorc1l1, vkorc1.
- Linamarin <=> Acetone cyanohydrin. Linamarin + H2O <=> Acetone cyanohydrin + beta-D-Glucose (R10040, EC 3.2.1.21). Catalysed by beta-glucosidase: gba3.
- N-Acetylaspartylglutamate <=> N-Acetyl-L-aspartate. ATP + N-Acetyl-L-aspartate + L-Glutamate <=> ADP + Orthophosphate + N-Acetylaspartylglutamate (R10678, EC 6.3.2.41). Catalysed by beta-citrylglutamate/N-acetylaspartylglutamate synthase: rimkla.
- Very-long-chain (3R)-3-hydroxyacyl-CoA <=> Very-long-chain 3-oxoacyl-CoA. Very-long-chain (3R)-3-hydroxyacyl-CoA + NADP+ <=> Very-long-chain 3-oxoacyl-CoA + NADPH + H+ (R10826, EC 1.1.1.330). Catalysed by 17beta-estradiol 17-dehydrogenase / very-long-chain 3-oxoacyl-CoA reductase: hsd17b12b, hsd17b12a, hsd20b2.
- Very-long-chain (3R)-3-hydroxyacyl-CoA <=> Very-long-chain trans-2,3-dehydroacyl-CoA. Very-long-chain (3R)-3-hydroxyacyl-CoA <=> Very-long-chain trans-2,3-dehydroacyl-CoA + H2O (R10827, EC 4.2.1.134). Catalysed by very-long-chain (3R)-3-hydroxyacyl-CoA dehydratase: 121946343, hacd2 (121949013), hacd3 (121949811), hacd1 (121961017), hacd4 (121961988).
- 1-Phosphatidyl-1D-myo-inositol 3,5-bisphosphate <=> 1-Phosphatidyl-1D-myo-inositol 5-phosphate. 1-Phosphatidyl-1D-myo-inositol 3,5-bisphosphate + H2O <=> 1-Phosphatidyl-1D-myo-inositol 5-phosphate + Orthophosphate (R10928, EC 3.1.3.95). Catalysed by myotubularin: mtm1; myotubularin-related protein 1/2: mtmr2 (121952860), mtmr1a (121961918); myotubularin-related protein 3/4: mtmr3 (121944282); myotubularin-related protein 6/7/8: mtmr7b (121941514), mtmr7a (121948095), mtmr6 (121960745); myotubularin-related protein 14: mtmr14 (121952229).
- 1-Phosphatidyl-1D-myo-inositol 5-phosphate <=> 1-Phosphatidyl-D-myo-inositol 4,5-bisphosphate. ATP + 1-Phosphatidyl-1D-myo-inositol 5-phosphate <=> ADP + 1-Phosphatidyl-D-myo-inositol 4,5-bisphosphate (R05803, EC 2.7.1.149). Catalysed by 1-phosphatidylinositol-5-phosphate 4-kinase: 121942184, pip4k2ca (121946596), 121953274, pip4k2aa (121960660).
- (S)-2-Aminobutanoate <=> 2-Oxobutanoate. (S)-2-Aminobutanoate + 2-Oxoglutarate <=> 2-Oxobutanoate + L-Glutamate (R10991, EC 2.6.1.42). Catalysed by branched-chain amino acid aminotransferase: bcat2, bcat1.
- (S)-2-Aminobutanoate <=> 2-Oxobutanoate. L-Alanine + 2-Oxobutanoate <=> Pyruvate + (S)-2-Aminobutanoate (R10992, EC 2.6.1.44). Catalysed by alanine-glyoxylate transaminase / (R)-3-amino-2-methylpropionate-pyruvate transaminase: 121960191, 121960193.
- (S)-2-Aminobutanoate <=> gamma-L-Glutamyl-L-2-aminobutyrate. ATP + L-Glutamate + (S)-2-Aminobutanoate <=> ADP + Orthophosphate + gamma-L-Glutamyl-L-2-aminobutyrate (R10993, EC 6.3.2.2). Catalysed by glutamate---cysteine ligase catalytic subunit: gclc; glutamate---cysteine ligase regulatory subunit: gclm.
- gamma-L-Glutamyl-L-2-aminobutyrate <=> Ophthalmate. ATP + gamma-L-Glutamyl-L-2-aminobutyrate + Glycine <=> ADP + Orthophosphate + Ophthalmate (R10994, EC 6.3.2.3). Catalysed by glutathione synthase: gss, 121947025.
- 1-Phosphatidyl-1D-myo-inositol 3,5-bisphosphate <=> 1-Phosphatidyl-1D-myo-inositol 3-phosphate. 1-Phosphatidyl-1D-myo-inositol 3,5-bisphosphate + H2O <=> 1-Phosphatidyl-1D-myo-inositol 3-phosphate + Orthophosphate (R12124, EC 3.1.3.-). Catalysed by phosphatidylinositol 3,5-bisphosphate 5-phosphatase: fig4a (121955412).
- Polyprenol <=> Dolichol. Dolichol + NADP+ <=> Polyprenol + NADPH + H+ (R12299, EC 1.3.1.94). Catalysed by 3-oxo-5-alpha-steroid 4-dehydrogenase 3 / polyprenol reductase: srd5a3, 121966138.
- Dolichol <=> Dolichyl phosphate. CTP + Dolichol <=> CDP + Dolichyl phosphate (R01018, EC 2.7.1.108). Catalysed by dolichol kinase: dolk (121959569).
- Dolichol <=> Dolichal. Dolichol + NADP+ <=> Dolichal + NADPH + H+ (R13403, EC 1.1.1.441). Catalysed by polyprenol dehydrogenase [NAD(P)H]: dhrsx (121949546).
- Dolichal <=> ditrans,polycis-Polyprenal. Dolichal + NADP+ <=> ditrans,polycis-Polyprenal + NADPH + H+ (R13444, EC 1.3.1.94). Catalysed by 3-oxo-5-alpha-steroid 4-dehydrogenase 3 / polyprenol reductase: srd5a3, 121966138.
- C22972 <=> C22966 + Hexadecanoic acid. C22972 + H2O <=> C22966 + Hexadecanoic acid (R12687, EC 3.-.-.-). Catalysed by GPI inositol-deacylase: pgap1.
- C22966 <=> C22967. C22966 + H2O <=> C22967 + Unsaturated fatty acid (R13395, EC 3.1.1.-). Catalysed by post-GPI attachment to proteins factor 3: pgap3.
- Daidzin <=> Daidzein. Daidzin + H2O <=> Daidzein + beta-D-Glucose (R13051, EC 3.2.1.21). Catalysed by beta-glucosidase: gba3.
- (GlcN)1 (Man)3 (EtN)2 (P)2 (protein)1 (Ino-P)1 <=> (GalNAc)1 (GlcN)1 (Man)3 (EtN)2 (P)2 (protein)1 (Ino-P)1. UDP-N-acetyl-D-galactosamine + G13046 <=> UDP + G13350 (R13390). Catalysed by post-GPI attachment to proteins factor 4: pgap4 (121942615).
- (GalNAc)1 (GlcN)1 (Man)3 (EtN)2 (P)2 (protein)1 (Ino-P)1 <=> (Gal)1 (GalNAc)1 (GlcN)1 (Man)3 (EtN)2 (P)2 (protein)1 (Ino-P)1. UDP-D-galactose + G13350 <=> UDP + G13351 (R13391, EC 2.4.1.62). Catalysed by ganglioside galactosyltransferase: b3galt4.
- Polyprenol <=> ditrans,polycis-Polyprenal. Polyprenol + NAD+ <=> ditrans,polycis-Polyprenal + NADH + H+ (R13402, EC 1.1.1.441). Catalysed by polyprenol dehydrogenase [NAD(P)H]: dhrsx.
- Acyl-[acyl-carrier protein] + Malonyl-[acyl-carrier protein] <=> 3-Oxoacyl-[acyl-carrier protein] + CO2 + Acyl-carrier protein (R02768, EC 2.3.1.179). Catalysed by 3-oxoacyl-[acyl-carrier-protein] synthase II: oxsm.

Other genes on the map:
- uqcrfs1 (121942635): cytochrome b-c1 complex subunit Rieske, mitochondrial [K00411; EC 7.1.1.8]
- 121950490: cytochrome b-c1 complex subunit Rieske, mitochondrial-like [K00411; EC 7.1.1.8]
- CYTB (4363294): ubiquinol-cytochrome c reductase cytochrome b subunit [K00412]
- cyc1 (121960666): ubiquinol-cytochrome c reductase cytochrome c1 subunit [K00413]
- uqcrc1 (121957102): cytochrome b-c1 complex subunit 1, mitochondrial [K00414]
- 121956264: cytochrome b-c1 complex subunit 2, mitochondrial [K00415]
- uqcrc2b (121959325): cytochrome b-c1 complex subunit 2, mitochondrial isoform X1 [K00415]
- uqcrh (121939836): cytochrome b-c1 complex subunit 6, mitochondrial [K00416]
- uqcrb (121957955): ubiquinol-cytochrome c reductase subunit 7 [K00417]
- uqcrq (121948247): ubiquinol-cytochrome c reductase subunit 8 [K00418]
- 121948872: acyl-CoA desaturase-like isoform X1 [K00507; EC 1.14.19.1]
- scdb (121954766): stearoyl-CoA desaturase b [K00507; EC 1.14.19.1]
- scd (121958932): LOW QUALITY PROTEIN: acyl-CoA desaturase [K00507; EC 1.14.19.1]
- st6gal2a (121949028): beta-galactoside alpha-2,6-sialyltransferase (sialyltransferase 2) [K00779; EC 2.4.3.1]
- 121946001: H+/K+-exchanging ATPase subunit alpha [K01542; EC 7.2.2.19]
- 121942309: H+/K+-exchanging ATPase subunit beta [K01543; EC 7.2.2.19]
- glceb (121946907): heparosan-N-sulfate-glucuronate 5-epimerase [K01793; EC 5.1.3.17]
- ATP8 (4363286): F-type H+-transporting ATPase subunit 8 [K02125]
- ATP6 (4363287): F-type H+-transporting ATPase subunit a [K02126]
- atp5pb (121946746): F-type H+-transporting ATPase subunit b [K02127]
- 121942625: F-type H+-transporting ATPase subunit c [K02128]
- atp5mc3a (121948912): F-type H+-transporting ATPase subunit c [K02128]
- atp5mc1 (121956405): F-type H+-transporting ATPase subunit c [K02128]
- atp5mf (121956596): F-type H+-transporting ATPase subunit f [K02130]
- atp5pf (121962911): F-type H+-transporting ATPase subunit 6 [K02131]
- 121944834: F-type H+-transporting ATPase subunit alpha [K02132]
- atp5f1a (121960008): F-type H+-transporting ATPase subunit alpha [K02132]
- atp5f1b (121962979): F-type H+-transporting ATPase subunit beta [K02133; EC 7.1.2.2]
- atp5f1d (121939254): F-type H+-transporting ATPase subunit delta [K02134]
- atp5po (121947876): F-type H+-transporting ATPase subunit O [K02137]
- atp5pd (121942277): F-type H+-transporting ATPase subunit d [K02138]
- 121951558: F-type H+-transporting ATPase subunit g [K02140]
- atp5mg (121952319): F-type H+-transporting ATPase subunit g [K02140]
- atp6v1h (121951357): V-type H+-transporting ATPase subunit H [K02144]
- 121952431: V-type H+-transporting ATPase subunit A [K02145; EC 7.1.2.2]
- atp6v1ab (121960857): V-type H+-transporting ATPase subunit A [K02145; EC 7.1.2.2]
- atp6v0d1 (121946611): V-type H+-transporting ATPase subunit d [K02146]
- 121951884: V-type H+-transporting ATPase subunit d [K02146]
- atp6v1b2a (121954454): V-type H+-transporting ATPase subunit B [K02147]
- atp6v1b2b (121966117): V-type H+-transporting ATPase subunit B [K02147]
- 121946325: V-type H+-transporting ATPase subunit C [K02148]
- atp6v1c2 (121954010): V-type H+-transporting ATPase subunit C [K02148]
- atp6v1c1b (121958262): V-type H+-transporting ATPase subunit C [K02148]
- atp6v1d (121955320): V-type H+-transporting ATPase subunit D [K02149]
- atp6v1e1a (121949979): V-type H+-transporting ATPase subunit E [K02150]
- atp6v1e1b (121961355): V-type H+-transporting ATPase subunit E [K02150]
- atp6v1f (121965335): V-type H+-transporting ATPase subunit F [K02151]
- atp6v1g1 (121964846): V-type H+-transporting ATPase subunit G [K02152]
- atp6v0e2 (121942250): V-type H+-transporting ATPase subunit e [K02153]
- atp6v0e1 (121948098): V-type H+-transporting ATPase subunit e [K02153]
- atp6v0a2b (121944266): V-type H+-transporting ATPase subunit a [K02154]
- tcirg1b (121948043): V-type H+-transporting ATPase subunit a [K02154]
- atp6v0a1a (121956172): V-type H+-transporting ATPase subunit a [K02154]
- atp6v0a1b (121958938): V-type H+-transporting ATPase subunit a [K02154]
- atp6v0a2a (121959896): V-type H+-transporting ATPase subunit a [K02154]
- atp6v0ca (121957140): V-type H+-transporting ATPase 16kDa proteolipid subunit [K02155]
- atp6v0cb (121959329): V-type H+-transporting ATPase 16kDa proteolipid subunit [K02155]
- COX1 (4363284): cytochrome c oxidase subunit 1 [K02256; EC 7.1.1.9]
- COX2 (4363285): cytochrome c oxidase subunit 2 [K02261]
- COX3 (4363288): cytochrome c oxidase subunit 3 [K02262]
- cox4i1 (121942612): cytochrome c oxidase subunit 4 isoform 1, mitochondrial [K02263]
- cox6a1 (121944577): cytochrome c oxidase subunit 6A, mitochondrial [K02266]
- cox6b2 (121945309): cytochrome c oxidase subunit 6B1 [K02267]
- cox6c (121950641): cytochrome c oxidase subunit 6c [K02268]
- cox7b (121952815): cytochrome c oxidase subunit 7b [K02271]
- fuom (121954755): L-fucose mutarotase [K02431; EC 5.1.3.29]
- gnpda1 (121948003): glucosamine-6-phosphate isomerase 1 [K02564; EC 3.5.99.6]
- 121954108: glucosamine-6-phosphate isomerase 2 [K02564; EC 3.5.99.6]
- ndst1a (121948341): heparan sulfate N-deacetylase/N-sulfotransferase NDST1 [K02576; EC 3.5.1.-, 2.8.2.8]
- ndst2a (121954281): heparan sulfate N-deacetylase/N-sulfotransferase NDST2 [K02577; EC 3.5.1.-, 2.8.2.8]
- ndst3 (121942327): heparan sulfate N-deacetylase/N-sulfotransferase NDST4 [K02579; EC 3.5.1.-, 2.8.2.8]
- slc33a1 (121942812): acetyl-coenzyme A transporter 1 [K03372; EC 2.3.1.-]
- atp6v0b (121951597): V-type H+-transporting ATPase 21kDa proteolipid subunit [K03661]
- atp6ap1b (121946672): V-type H+-transporting ATPase S1 subunit [K03662]
- ndufs4 (121944489): NADH dehydrogenase (ubiquinone) Fe-S protein 4 [K03937]
- ndufs5 (121957984): NADH dehydrogenase (ubiquinone) Fe-S protein 5 [K03938]
- ndufs6 (121957711): NADH dehydrogenase (ubiquinone) Fe-S protein 6 [K03939]
- ndufv3 (121949061): NADH dehydrogenase (ubiquinone) flavoprotein 3 [K03944]
- ndufa2 (121952197): NADH dehydrogenase (ubiquinone) 1 alpha subcomplex subunit 2 [K03946]
- ndufa3 (121946066): NADH dehydrogenase (ubiquinone) 1 alpha subcomplex subunit 3 [K03947]
- ndufa4l2a (121947288): NADH dehydrogenase (ubiquinone) 1 alpha subcomplex subunit 4 [K03948]
- 121948626: NADH dehydrogenase (ubiquinone) 1 alpha subcomplex subunit 4 [K03948]
- coxfa4a (121956820): NADH dehydrogenase (ubiquinone) 1 alpha subcomplex subunit 4 [K03948]
- coxfa4b (121958368): NADH dehydrogenase (ubiquinone) 1 alpha subcomplex subunit 4 [K03948]
- ndufa5 (121961528): NADH dehydrogenase (ubiquinone) 1 alpha subcomplex subunit 5 [K03949]
- ndufa6 (121957098): NADH dehydrogenase (ubiquinone) 1 alpha subcomplex subunit 6 [K03950]
- ndufa7 (121941137): LOW QUALITY PROTEIN: NADH dehydrogenase [ubiquinone] 1 alpha subcomplex subunit 7-like [K03951]
- ndufa8 (121959955): NADH dehydrogenase (ubiquinone) 1 alpha subcomplex subunit 8 [K03952]
- ndufa9a (121950259): NADH dehydrogenase (ubiquinone) 1 alpha subcomplex subunit 9 [K03953]
- ndufa10 (121949176): NADH dehydrogenase (ubiquinone) 1 alpha subcomplex subunit 10 [K03954]
- ndufab1b (121938182): NADH dehydrogenase (ubiquinone) 1 alpha/beta subcomplex 1, acyl-carrier protein [K03955]
- ndufab1b (121956942): NADH dehydrogenase (ubiquinone) 1 alpha/beta subcomplex 1, acyl-carrier protein [K03955]
- ndufa11 (121941280): NADH dehydrogenase (ubiquinone) 1 alpha subcomplex subunit 11 [K03956]
- ndufb2 (121961639): NADH dehydrogenase (ubiquinone) 1 beta subcomplex subunit 2 [K03958]
- 121966875: NADH dehydrogenase [ubiquinone] 1 beta subcomplex subunit 3-like [K03959]
- ndufb4 (121960981): NADH dehydrogenase (ubiquinone) 1 beta subcomplex subunit 4 [K03960]
- ndufb5 (121941130): NADH dehydrogenase (ubiquinone) 1 beta subcomplex subunit 5 [K03961]
- ndufb6 (121942402): NADH dehydrogenase (ubiquinone) 1 beta subcomplex subunit 6 [K03962]
- ndufb7 (121942429): NADH dehydrogenase (ubiquinone) 1 beta subcomplex subunit 7 [K03963]
- ndufb8 (121958877): NADH dehydrogenase (ubiquinone) 1 beta subcomplex subunit 8 [K03964]
- ndufb9 (121939020): NADH dehydrogenase (ubiquinone) 1 beta subcomplex subunit 9 [K03965]
- ndufb10 (121956731): NADH dehydrogenase (ubiquinone) 1 beta subcomplex subunit 10 [K03966]
- ndufc2 (121943378): NADH dehydrogenase (ubiquinone) 1 subunit C2 [K03968]
- gpaa1 (121951362): GPI-anchor transamidase subunit GAA1 [K05289]
- pigk (121951471): GPI-anchor transamidase subunit K [K05290]
- pigs (121952495): GPI-anchor transamidase subunit S [K05291]
- pigt (121946626): GPI-anchor transamidase subunit T [K05292]
- pigu (121960518): GPI-anchor transamidase subunit U [K05293]
- 121949019: cytochrome c-b [K08738]
- b4galnt3b (121950026): beta-1,4-N-acetylgalactosaminyltransferase 3 [K09656; EC 2.4.1.244]
- b4galnt4a (121949667): beta-1,4-N-acetylgalactosaminyltransferase 4 [K09657; EC 2.4.1.244]
- chst10 (121962769): carbohydrate 3-sulfotransferase 10 [K09674; EC 2.8.2.-]
- b3gat2 (121954540): galactosylgalactosylxylosylprotein 3-beta-glucuronosyltransferase 2 [K10157; EC 2.4.1.135]
- ndufb11 (121947125): NADH dehydrogenase (ubiquinone) 1 beta subcomplex subunit 11 [K11351]
- ndufa12 (121961608): NADH dehydrogenase (ubiquinone) 1 alpha subcomplex subunit 12 [K11352]
- ndufa13 (121950976): NADH dehydrogenase (ubiquinone) 1 alpha subcomplex subunit 13 [K11353]
- pdhx (121950798): dihydrolipoamide dehydrogenase-binding protein of pyruvate dehydrogenase complex [K13997]
- pfkfb1 (121946670): 6-phosphofructo-2-kinase / fructose-2,6-biphosphatase 1 [K19028; EC 2.7.1.105, 3.1.3.46]
- pfkfb4a (121955139): 6-phosphofructo-2-kinase / fructose-2,6-biphosphatase 4 [K19030; EC 2.7.1.105, 3.1.3.46]
- pfkfb4b (121955974): 6-phosphofructo-2-kinase / fructose-2,6-biphosphatase 4 [K19030; EC 2.7.1.105, 3.1.3.46]

The pathway described above: Metabolic pathways - Plectropomus leopardus (leopard coralgrouper)
KEGG pathway plep01100

Modules complete in this genome:
- Steroid hormone biosynthesis, cholesterol => pregnenolone => progesterone (M00107)
- C21-Steroid hormone biosynthesis, progesterone => cortisol/cortisone (M00109)
- Serine biosynthesis, glycerate-3P => serine (M00020)
- GABA (gamma-Aminobutyrate) shunt (M00027)
- Thyroid hormone biosynthesis, tyrosine => triiodothyronine/thyroxine (M00043)
- C10-C20 isoprenoid biosynthesis, non-plant eukaryotes (M00367)
- Urea cycle (M00029)
- Methionine degradation (M00035)
- Ubiquinone biosynthesis, eukaryotes, 4-hydroxybenzoate + polyprenyl-PP => ubiquinone (M00128)
- Pyrimidine degradation, uracil => beta-alanine, thymine => 3-aminoisobutanoate (M00046)
- De novo purine biosynthesis, PRPP + glutamine => IMP (M00048)
- Adenine ribonucleotide biosynthesis, IMP => ADP,ATP (M00049)
- Pyrimidine ribonucleotide biosynthesis, UMP => UDP/UTP,CDP/CTP (M00052)
- Inositol phosphate metabolism, PI=> PIP2 => Ins(1,4,5)P3 => Ins(1,3,4,5)P4 (M00130)
- Inositol phosphate metabolism, Ins(1,3,4,5)P4 => Ins(1,3,4)P3 => myo-inositol (M00131)
- Inositol phosphate metabolism, Ins(1,3,4)P3 => phytate (M00132)
- Polyamine biosynthesis, arginine => ornithine => putrescine (M00134)
- Methionine salvage pathway (M00034)
- Leucine degradation, leucine => acetoacetate + acetyl-CoA (M00036)
- beta-Oxidation, acyl-CoA synthesis (M00086)
- Lactosylceramide biosynthesis (M00066)
- C1-unit interconversion, eukaryotes (M00141)
- NADH:ubiquinone oxidoreductase, mitochondria (M00142)
- Glycosaminoglycan biosynthesis, linkage tetrasaccharide (M00057)
- Glycosaminoglycan biosynthesis, chondroitin sulfate backbone (M00058)
- Glycosaminoglycan biosynthesis, heparan sulfate backbone (M00059)
- Cysteine biosynthesis, homocysteine + serine => cysteine (M00338)
- Melatonin biosynthesis, animals, tryptophan => serotonin => melatonin (M00037)
- Catecholamine biosynthesis, tyrosine => dopamine => noradrenaline => adrenaline (M00042)
- Tyrosine degradation, tyrosine => homogentisate (M00044)
- Creatine pathway (M00047)
- NADH dehydrogenase (ubiquinone) Fe-S protein/flavoprotein complex, mitochondria (M00143)
- Succinate dehydrogenase (ubiquinone) (M00148)
- Citrate cycle, first carbon oxidation, oxaloacetate => 2-oxoglutarate (M00010)
- Citrate cycle, second carbon oxidation, 2-oxoglutarate => oxaloacetate (M00011)
- Glycolysis, core module involving three-carbon compounds (M00002)
- Gluconeogenesis, oxaloacetate => fructose-6P (M00003)
- Pentose phosphate pathway (Pentose phosphate cycle) (M00004)
- PRPP biosynthesis, ribose-5P => PRPP (M00005)
- Pentose phosphate pathway, oxidative phase, glucose-6P => ribulose-5P (M00006)
- Glycolysis (Embden-Meyerhof pathway), glucose => pyruvate (M00001)
- Glutathione biosynthesis, glutamate => glutathione (M00118)
- Fatty acid elongation in endoplasmic reticulum (M00415)
- Pentose phosphate pathway, non-oxidative phase, fructose-6P => ribose-5P (M00007)
- Citrate cycle (TCA cycle, Krebs cycle) (M00009)
- Cholecalciferol biosynthesis (M00103)
- Proline biosynthesis, glutamate => proline (M00015)
- Coenzyme A biosynthesis, pantothenate => CoA (M00120)
- C5 isoprenoid biosynthesis, mevalonate pathway (M00095)
- Acylglycerol degradation (M00098)
- Sphingosine biosynthesis (M00099)
- Sphingosine degradation (M00100)
- Propanoyl-CoA metabolism, propanoyl-CoA => succinyl-CoA (M00741)
- Purine degradation, xanthine => urea (M00546)
- Cytochrome bc1 complex respiratory unit (M00151)
- UDP-Glc biosynthesis, Glc => UDP-Glc (M00549)
- Betaine biosynthesis, choline => betaine (M00555)
- Glycine cleavage system (M00621)
- Galactose degradation, Leloir pathway, galactose => alpha-D-glucose-1P (M00632)
- UDP-Gal biosynthesis, Gal => UDP-Gal (M00554)
- Sulfoglycolipids biosynthesis, ceramide/1-alkyl-2-acylglycerol => sulfatide/seminolipid (M00067)
- Glycosphingolipid biosynthesis, ganglio series, LacCer => GT3 (M00069)
- Glycosphingolipid biosynthesis, lacto-series, LacCer => Lc4Cer (M00070)
- Glycosphingolipid biosynthesis, neolacto-series, LacCer => nLc4Cer (M00071)
- N-glycosylation by oligosaccharyltransferase (M00072)
- N-glycan precursor trimming (M00073)
- N-glycan biosynthesis, complex type (M00075)
- V-type ATPase, eukaryotes (M00160)
- Heparan sulfate degradation (M00078)
- Keratan sulfate degradation (M00079)
- Fatty acid biosynthesis, initiation (M00082)
- Fatty acid biosynthesis, elongation (M00083)
- Pyruvate oxidation, pyruvate => acetyl-CoA (M00307)
- Fatty acid elongation in mitochondria (M00085)
- beta-Oxidation (M00087)
- Triacylglycerol biosynthesis (M00089)
- Phosphatidylcholine (PC) biosynthesis, choline => PC (M00090)
- Phosphatidylcholine (PC) biosynthesis, PE => PC (M00091)
- Phosphatidylethanolamine (PE) biosynthesis, ethanolamine => PE (M00092)
- Ceramide biosynthesis (M00094)
- beta-Oxidation, peroxisome, VLCFA (M00861)
- Fatty acid biosynthesis in mitochondria, animals (M00873)
- Tetrahydrobiopterin biosynthesis, GTP => BH4 (M00842)
- Arginine biosynthesis, ornithine => arginine (M00844)
- Glycogen degradation, glycogen => glucose-6P (M00855)
- Glycogen biosynthesis, glucose-1P => glycogen/starch (M00854)
- Lipoic acid biosynthesis, eukaryotes, octanoyl-ACP => dihydrolipoyl-H (M00882)
- Lipoic acid biosynthesis, animals and bacteria, octanoyl-ACP => dihydrolipoyl-H => dihydrolipoyl-E2 (M00883)
- Molybdenum cofactor biosynthesis, GTP => molybdenum cofactor (M00880)
- UDP-GlcNAc biosynthesis, eukaryotes, Fru-6P => UDP-GlcNAc (M00892)
- O-glycan biosynthesis, mannose type (core M3) (M00872)
- Pyrimidine deoxyribonucleotide biosynthesis, UDP => dTTP (M00938)
- Proline metabolism (M00972)
- Guanine ribonucleotide degradation, GMP => Urate (M00959)
- CMP-Neu5Ac/Neu5Gc biosynthesis, animals, UDP-GlcNAc => CMP-Neu5Ac => CMP-Neu5Gc (M00955)
- Betaine metabolism, animals, betaine => glycine (M00974)
- Adenine ribonucleotide degradation, AMP => Urate (M00958)
- GDP-L-Fuc biosynthesis, GDP-Man => GDP-L-Fuc (M01016)
- GPI-anchor remodeling (M00983)
- UDP-GlcNAc biosynthesis, GlcNAc => UDP-GlcNAc (M01003)
- GDP-Man biosynthesis, Man => GDP-Man (M01015)
- GDP-Man biosynthesis, Fru-6P => GDP-Man (M01000)
- C19-Steroid hormone biosynthesis, pregnenolone => testosterone => dihydrotestosterone (M00976)
